Purine metabolism in an organism or community that the file does not name
Subsystem of salb_target_model_sco (kaist-sbml/gem), a genome-scale metabolic model of an organism or community that the file does not name. It holds 10 reactions and 20 genes.

1. polyribonucleotide:phosphate guanylyltransferase (R00439)
   Phosphate <=> RNA + GDP  (cytoplasm)
   Genes: XNR_RS05605

2. ATP:polynucleotide adenylyltransferase; (R00435)
   Diphosphate <=> RNA + ATP  (cytoplasm)
   Genes: XNR_RS18385 or XNR_RS18390 or XNR_RS18610 or XNR_RS26635

3. polyribonucleotide:phosphate adenylyltransferase (R00437)
   Phosphate <=> RNA + ADP  (cytoplasm)
   Genes: XNR_RS05605

4. GTP:RNA guanylyltransferase (DNA-directed); (R00441)
   Diphosphate <=> RNA + GTP  (cytoplasm)
   Genes: XNR_RS18385 or XNR_RS18390 or XNR_RS18610 or XNR_RS26635

5. GTP diphosphate-lyase (cyclizing; 3',5'-cyclic-GMP-forming) (R00434)
   3',5'-Cyclic GMP + Diphosphate <=> GTP  (cytoplasm)
   Genes: XNR_RS29280 or XNR_RS12885

6. Deoxyguanosine 5'-triphosphate:DNA deoxynucleotidyltransferase (DNA-directed) (R00376)
   Diphosphate <=> DNA + dGTP  (cytoplasm)
   Genes: XNR_RS27095 or XNR_RS16885 or XNR_RS01685 or XNR_RS03595 or XNR_RS24720 or XNR_RS25215 or XNR_RS24165 or XNR_RS23845 or XNR_RS14910 or XNR_RS25220 or XNR_RS14175

7. Deoxyadenosine 5'-triphosphate:DNA deoxynucleotidyltransferase (DNA-directed) (R00375)
   Diphosphate <=> DNA + dATP  (cytoplasm)
   Genes: XNR_RS27095 or XNR_RS16885 or XNR_RS01685 or XNR_RS03595 or XNR_RS24720 or XNR_RS25215 or XNR_RS24165 or XNR_RS23845 or XNR_RS14910 or XNR_RS25220 or XNR_RS14175

8. Xanthosine-5'-phosphate:ammonia ligase (AMP-forming) (R01230)
   Diphosphate + 2 H+ + GMP + AMP <=> ATP + Ammonium + Xanthosine 5'-phosphate  (cytoplasm)
   Genes: XNR_RS13025

9. Urea amidohydrolase (R00131)
   Urea + H2O + 2 H+ <=> CO2 + 2 Ammonium  (cytoplasm)
   Genes: XNR_RS22080

10. ATP diphosphate-lyase (cyclizing; 3',5'-cyclic-AMP-forming) (R00089)
   ATP <=> Diphosphate + cAMP  (cytoplasm)
   Genes: XNR_RS29280 or XNR_RS12885

Genes: XNR_RS05605, XNR_RS18385, XNR_RS18390, XNR_RS18610, XNR_RS26635, XNR_RS29280, XNR_RS12885, XNR_RS27095, XNR_RS16885, XNR_RS01685, XNR_RS03595, XNR_RS24720, XNR_RS25215, XNR_RS24165, XNR_RS23845, XNR_RS14910, XNR_RS25220, XNR_RS14175, XNR_RS13025, XNR_RS22080